# Phosphonate and phosphinate metabolism - Burkholderia pseudomallei HBPUB10134a
KEGG pathway bpsh00440
Organism: Burkholderia pseudomallei HBPUB10134a (Prokaryotes > Bacteria > Betaproteobacteria > Burkholderia)
Genes are placed on KEGG's reference pathway by orthology. The organism may not use every step.
Class: Metabolism > Metabolism of other amino acids

Reactions
* Phosphoenolpyruvate <=> 3-Phosphonopyruvate (R00661, EC 5.4.2.9). Catalysed by phosphoenolpyruvate phosphomutase: aepX (DR55_4742), aepX (DR55_4843).
* 3-Phosphonopyruvate => Phosphonoacetaldehyde. 3-Phosphonopyruvate <=> Phosphonoacetaldehyde + CO2 (R04053, EC 4.1.1.82). Catalysed by phosphonopyruvate decarboxylase: aepY (DR55_4743), aepY (DR55_4844).
* Phosphonoacetaldehyde => Phosphonoacetate. Phosphonoacetaldehyde + NAD+ + H2O <=> Phosphonoacetate + NADH + H+ (R04251, EC 1.2.1.-). Catalysed by phosphonoacetaldehyde dehydrogenase: phnY (DR55_4745), phnY (DR55_4998).
* Phosphonoacetate => Acetate. Phosphonoacetate + H2O <=> Acetate + Orthophosphate (R00318, EC 3.11.1.2). Catalysed by phosphonoacetate hydrolase: phnA (DR55_4999).
* Methylphosphonate => alpha-D-Ribose 1-methylphosphonate 5-triphosphate. ATP + Methylphosphonate <=> alpha-D-Ribose 1-methylphosphonate 5-triphosphate + Adenine (R10185, EC 2.7.8.37). Catalysed by alpha-D-ribose 1-methylphosphonate 5-triphosphate synthase subunit PhnL: phnL (DR55_1666); alpha-D-ribose 1-methylphosphonate 5-triphosphate synthase subunit PhnI: DR55_1663; alpha-D-ribose 1-methylphosphonate 5-triphosphate synthase subunit PhnH: phnH (DR55_1662); alpha-D-ribose 1-methylphosphonate 5-triphosphate synthase subunit PhnG: phnG (DR55_1661).
* alpha-D-Ribose 1-methylphosphonate 5-triphosphate => alpha-D-Ribose 1-methylphosphonate 5-phosphate. alpha-D-Ribose 1-methylphosphonate 5-triphosphate + H2O <=> alpha-D-Ribose 1-methylphosphonate 5-phosphate + Diphosphate (R10186, EC 3.6.1.63). Catalysed by alpha-D-ribose 1-methylphosphonate 5-triphosphate diphosphatase: phnM (DR55_1667).
* alpha-D-Ribose 1-methylphosphonate 5-phosphate => Methane + alpha-D-Ribose 1,2-cyclic phosphate 5-phosphate. alpha-D-Ribose 1-methylphosphonate 5-phosphate + S-Adenosyl-L-methionine + Reduced acceptor <=> alpha-D-Ribose 1,2-cyclic phosphate 5-phosphate + Methane + L-Methionine + 5'-Deoxyadenosine + Acceptor (R10204, EC 4.7.1.1). Catalysed by alpha-D-ribose 1-methylphosphonate 5-phosphate C-P lyase: phnJ (DR55_1664).
* 2-Aminoethylphosphonate => Phosphonoacetaldehyde. 2-Aminoethylphosphonate + Pyruvate <=> Phosphonoacetaldehyde + L-Alanine (R04152, EC 2.6.1.37). Catalysed by 2-aminoethylphosphonate-pyruvate transaminase: DR55_4845, phnW (DR55_5004).
